Pyruvate metabolism in Clostridium thermocellum (strain DSM 1313 / LMG 6656 / LQ8)
Subsystem of Path2Models BMID000000142707, a genome-scale metabolic model of Clostridium thermocellum (strain DSM 1313 / LMG 6656 / LQ8). It holds 27 reactions and 32 genes.
The model assigns no subsystems; reactions are grouped by the KEGG pathway of their KEGG reaction, so a group may be only a fragment of its pathway. Arrows are two-way because the pipeline did not curate directions.

1. (S)-malate hydro-lyase (fumarate-forming) (MNXR2338_i), EC 4.2.1.2
   H2O + fumarate(2-) <-> (S)-malate  (intracellular)
   Genes: Clo1313_0640 or Clo1313_0641

2. (S)-malate:NAD+ oxidoreductase (decarboxylating) (MNXR3470_i), EC 1.1.1.38, 1.1.1.39, 1.1.1.40, 4.1.1.3
   NAD(+) + (S)-malate <-> NADH(2-) + CO(2) + pyruvate  (intracellular)
   Genes: Clo1313_1879

3. GTP:oxaloacetate carboxy-lyase (adding GTP;phosphoenolpyruvate-forming) (MNXR55831_i), EC 4.1.1.32
   H(+) + oxaloacetate + GTP <-> CO(2) + GDP(2-) + phosphoenolpyruvate  (intracellular)
   Genes: Clo1313_0415

4. ITP:oxaloacetate carboxy-lyase (adding ITP; phosphoenolpyruvate-forming) (MNXR57656_i), EC 4.1.1.32, 4.1.1.49
   H(+) + CO(2) + phosphoenolpyruvate + IDP <-> ITP(3-) + oxaloacetate  (intracellular)
   Genes: Clo1313_0415

5. oxaloacetate carboxy-lyase (pyruvate-forming) (MNXR3932_i), EC 1.1.1.38, 1.1.1.40, 4.1.1.-, 4.1.1.3
   H(+) + oxaloacetate <-> CO(2) + pyruvate  (intracellular)
   Genes: Clo1313_1523 or Clo1313_1712

6. pyruvate:ferredoxin 2-oxidoreductase (CoA-acetylating) (MNXR56605_i), EC 1.2.7.-, 1.2.7.1
   H(+) + CO(2) + reduced ferredoxin + acetyl-CoA(4-) <-> CoA + oxidized ferredoxin + pyruvate  (intracellular)
   Genes: Clo1313_0020 or Clo1313_0021 or Clo1313_0022 or Clo1313_0023 or Clo1313_0382 or Clo1313_0383 or Clo1313_0384 or Clo1313_0385 or Clo1313_0673 or Clo1313_1717

7. (S)-Lactate:NAD+ oxidoreductase (MNXR3215_i), EC 1.1.1.27
   H(+) + NADH(2-) + pyruvate <-> (S)-lactate + NAD(+)  (intracellular)
   Genes: Clo1313_1160

8. (S)-Lactate:ferricytochrome-c 2-oxidoreductase (MNXR3190_i), EC 1.1.2.3
   2 H(+) + pyruvate + 2 ferrocytochrome c <-> (S)-lactate + 2 ferricytochrome c  (intracellular)
   Genes: Clo1313_1160

9. (S)-Lactate:oxaloacetate oxidoreductase (MNXR6946_i), EC 1.1.99.7
   pyruvate + (S)-malate <-> (S)-lactate + oxaloacetate  (intracellular)
   Genes: Clo1313_1160

10. ATP:oxaloacetate carboxy-lyase (transphosphorylating;phosphoenolpyruvate-forming) (MNXR4383_i), EC 4.1.1.49
   CO(2) + ADP + phosphoenolpyruvate <-> ATP + oxaloacetate  (intracellular)
   Genes: Clo1313_0415

11. phosphate:oxaloacetate carboxy-lyase (adding phosphate;phosphoenolpyruvate-forming) (MNXR4381_i), EC 4.1.1.31
   H(+) + oxaloacetate + phosphate <-> CO(2) + H2O + phosphoenolpyruvate  (intracellular)
   Genes: Clo1313_0415

12. pyruvate:thiamin diphosphate acetaldehydetransferase (decarboxylating) (MNXR59103_i), EC 1.2.4.1, 2.2.1.6, 4.1.1.1
   H(+) + H(+) + pyruvate + Thiamine diphosphate <-> CO(2) + 2-Hydroxyethyl-ThPP  (intracellular)
   Genes: Clo1313_0099 or Clo1313_0100 or Clo1313_0305 or Clo1313_0020 or Clo1313_0021 or Clo1313_0022 or Clo1313_0023 or Clo1313_0382 or Clo1313_0383 or Clo1313_0384 or Clo1313_0385

13. R03270 (MNXR59470_i), EC 1.2.4.1
   H(+) + [Dihydrolipoyllysine-residue acetyltransferase] S-acetyldihydrolipoyllysine + Thiamine diphosphate <-> 2-Hydroxyethyl-ThPP + Enzyme N6-(lipoyl)lysine  (intracellular)
   Genes: Clo1313_0020 or Clo1313_0021 or Clo1313_0022 or Clo1313_0023 or Clo1313_0382 or Clo1313_0383 or Clo1313_0384 or Clo1313_0385

14. enzyme N6-(dihydrolipoyl)lysine:NAD+ oxidoreductase (MNXR60456_i), EC 1.8.1.4
   H(+) + NADH(2-) + Enzyme N6-(lipoyl)lysine <-> dihydrolipoylprotein + NAD(+)  (intracellular)
   Genes: Clo1313_1353 or Clo1313_1354 or Clo1313_1355 or Clo1313_1356 or Clo1313_0020 or Clo1313_0021 or Clo1313_0022 or Clo1313_0023 or Clo1313_0382 or Clo1313_0383 or Clo1313_0384 or Clo1313_0385

15. acetyl-CoA:enzyme N6-(dihydrolipoyl)lysine S-acetyltransferase (MNXR15075_i), EC 2.3.1.12
   dihydrolipoylprotein + acetyl-CoA(4-) <-> CoA + [Dihydrolipoyllysine-residue acetyltransferase] S-acetyldihydrolipoyllysine  (intracellular)
   Genes: Clo1313_0020 or Clo1313_0021 or Clo1313_0022 or Clo1313_0023 or Clo1313_0382 or Clo1313_0383 or Clo1313_0384 or Clo1313_0385

16. acetaldehyde:NAD+ oxidoreductase (CoA-acetylating) (MNXR353_i), EC 1.2.1.10
   H(+) + NADH(2-) + acetyl-CoA(4-) <-> CoA + acetaldehyde + NAD(+)  (intracellular)
   Genes: Clo1313_1798

17. ATP:pyruvate,phosphate phosphotransferase (MNXR4389_i), EC 2.7.9.1
   pyruvate + ATP + phosphate <-> H(+) + diphosphate(3-) + AMP + phosphoenolpyruvate  (intracellular)
   Genes: Clo1313_0949

18. ATP:pyruvate 2-O-phosphotransferase (MNXR4545_i), EC 2.7.1.40
   pyruvate + ATP <-> H(+) + ADP + phosphoenolpyruvate  (intracellular)
   Genes: Clo1313_1508

19. ATP:acetate adenylyltransferase (MNXR56306_i), EC 6.2.1.1
   H(+) + acetate + ATP <-> diphosphate(3-) + acetyl AMP  (intracellular)
   Genes: Clo1313_1686

20. acetyl adenylate:CoA acetyltransferase (MNXR56276_i), EC 6.2.1.1
   H(+) + AMP + acetyl-CoA(4-) <-> CoA + acetyl AMP  (intracellular)
   Genes: Clo1313_1686

21. diphosphate:acetate phosphotransferase (MNXR8294_i), EC 2.7.2.12
   acetyl phosphate(2-) + phosphate <-> diphosphate(3-) + acetate  (intracellular)
   Genes: Clo1313_1186

22. ATP:acetate phosphotransferase (MNXR390_i), EC 2.7.2.1, 2.7.2.15
   acetyl phosphate(2-) + ADP <-> acetate + ATP  (intracellular)
   Genes: Clo1313_1186

23. Acetate:CoA ligase (ADP-forming) (MNXR9724_i), EC 6.2.1.13
   CoA + acetate + ATP <-> acetyl-CoA(4-) + ADP + phosphate  (intracellular)
   Genes: Clo1313_1686

24. acetyl-CoA:3-methyl-2-oxobutanoate C-acetyltransferase (thioester-hydrolysing, carboxymethyl-forming) (MNXR3135_i), EC 2.3.3.13, 4.1.3.12
   H2O + acetyl-CoA(4-) + 3-methyl-2-oxobutanoate <-> H(+) + CoA + (2S)-2-isopropylmalate(2-)  (intracellular)
   Genes: Clo1313_0102 or Clo1313_0857

25. acetyl-CoA:phosphate acetyltransferase (MNXR4502_i), EC 2.3.1.8
   CoA + acetyl phosphate(2-) <-> acetyl-CoA(4-) + phosphate  (intracellular)
   Genes: Clo1313_1185

26. Acetyl-CoA:formate C-acetyltransferase (MNXR4175_i), EC 1.97.1.4, 2.3.1.54
   CoA + pyruvate <-> acetyl-CoA(4-) + formate  (intracellular)
   Genes: Clo1313_1717 or Clo1313_0020 or Clo1313_0021 or Clo1313_0022 or Clo1313_0023 or Clo1313_0382 or Clo1313_0383 or Clo1313_0384 or Clo1313_0385

27. Pyruvate:carbon-dioxide ligase (ADP-forming) (MNXR4112_i), EC 6.4.1.1
   pyruvate + ATP + bicarbonate <-> H(+) + oxaloacetate + ADP + phosphate  (intracellular)
   Genes: Clo1313_1523 or Clo1313_1712

Genes: Clo1313_1160, Clo1313_0415, Clo1313_0020, Clo1313_0021, Clo1313_0022, Clo1313_0023, Clo1313_0382, Clo1313_0383, Clo1313_0384, Clo1313_0385, Clo1313_0673, Clo1313_1717, Clo1313_0640, Clo1313_0641, Clo1313_0102, Clo1313_0857, Clo1313_1798, Clo1313_1185, Clo1313_1186, Clo1313_0949, Clo1313_1523, Clo1313_1712, Clo1313_1879, Clo1313_1686, Clo1313_0099, Clo1313_0100, Clo1313_0305, Clo1313_1508, Clo1313_1353, Clo1313_1354, Clo1313_1355, Clo1313_1356